output_orthofinder_from_UTI89 (PaulineGHG/aucomana): L-arginine biosynthesis IV (archaebacteria)
Organism: an organism or community that the file does not name
6 reactions and 7 genes.

reaction | equation | compartment | EC | gene rule | PMID
CARBPSYN-RXN: carbamoyl-phosphate synthase | 2 ATP + hydrogencarbonate + L-glutamine + H2O → L-glutamate + carbamoyl phosphate + 2 ADP + phosphate + 2 H+ | cytosol | - | (ECIAI1_0033) or (ECIAI1_0034) | -
ORNCARBAMTRANSFER-RXN: ornithine carbamoyltransferase | L-ornithine + carbamoyl phosphate ⇌ H+ + L-citrulline + phosphate | cytosol | - | (ECIAI1_4485) or (ECIAI1_4485) | -
ARGSUCCINSYN-RXN: argininosuccinate synthetase | L-aspartate + ATP + L-citrulline → H+ + L-arginino-succinate + diphosphate + AMP | cytosol | - | ECIAI1_3321 | -
ARGSUCCINLYA-RXN: argininosuccinate lyase | L-arginino-succinate ⇌ fumarate + L-arginine | cytosol | - | ECIAI1_4168 | -
RXN-15007: acetylornithine aminotransferase | an [amino-group carrier protein]-C-terminal-γ-(L-ornithyl)-L-glutamate + 2-oxoglutarate ⇌ L-glutamate + an [amino-group carrier protein]-C-terminal-γ-(L-glutamate 5-semialdehyde-2-yl)-L-glutamate | cytosol | - | ECIAI1_3498 | -
RXN-15005: acetylglutamate kinase | ATP + an [amino-group carrier protein]-C-terminal-γ-(L-glutamyl)-L-glutamate → ADP + an [amino-group carrier protein]-C-terminal-γ-(5-phospho-L-glutamyl)-L-glutamate | cytosol | - | ECIAI1_4167 | -